One subsystem of AGORA2 Salmonella enterica subsp enterica serovar Newport str CVM N18486, a genome-scale metabolic model of Salmonella enterica subsp enterica serovar Newport str CVM N18486, version 2.01: 6 reactions and 15 genes.

1. GTP:alpha-D-glucose-1-phosphate guanylyltransferase
   D-Glucose 1-phosphate + GTP + H+ → GDP-glucose + Diphosphate  (cytosol)
   Genes: WP_000011576.1 or SEEN486_RS14195

2. CDP-3,6-dideoxy-D-glucose 2-epimerase
   CDP-3,6-dideoxy-D-glucose ⇌ CDP-3,6-dideoxy-D-mannose  (cytosol)
   Genes: WP_000866685.1 or SEEN486_RS05810

3. ADP:glucose-1-phosphate adenylyltransferase
   ADP + D-Glucose 1-phosphate + H+ ⇌ ADP alpha-D-glucoside(2-) + phosphate  (cytosol)
   Genes: WP_001092268.1

4. Glucose-1-Phosphate Thymidylyltransferase, EC 2.7.7.24
   dTTP + D-Glucose 1-phosphate + H+ → dTDP-glucose(2-) + Diphosphate  (cytosol)
   Genes: WP_000676080.1 or SEEN486_RS19925 or SEEN486_RS05825 or WP_000857530.1

5. DTDPglucose 4, 6-Dehydratase, EC 4.2.1.46
   dTDP-glucose(2-) → dTDP-4-dehydro-6-deoxy-alpha-D-glucose(2-) + H2O  (cytosol)
   Genes: WP_000822152.1 or SEEN486_RS05820 or SEEN486_RS19935 or WP_000697840.1

6. ATP:D-ribose-5-phosphate 1-phosphotransferase
   ATP + alpha-D-Ribose 5-phosphate ⇌ ADP + H+ + D-Ribose 1,5-bisphosphate  (cytosol)
   Genes: SEEN486_RS18090 or WP_000068097.1

Genes: WP_000011576.1, SEEN486_RS14195, WP_000866685.1, SEEN486_RS05810, WP_001092268.1, WP_000676080.1, SEEN486_RS19925, SEEN486_RS05825, WP_000857530.1, SEEN486_RS18090, WP_000068097.1, WP_000822152.1, SEEN486_RS05820, SEEN486_RS19935, WP_000697840.1

Subsystem: Nucleotide sugar metabolism